KBase model GCF_000706685.1: Pantothenate and CoA biosynthesis
Organism: Staphylococcus xylosus
11 reactions and 11 genes.
The model file names no subsystems; reactions are grouped by the subsystem or pathway that their identifiers have in BiGG, VMH, KEGG or MetaCyc, so a group may be only a fragment of its pathway.

reaction | equation | compartment | EC | gene rule | PMID
CoA:apo-[acyl-carrier-protein] pantetheinephosphotransferase | CoA + apo-ACP <-> Adenosine 3-5-bisphosphate + ACP | cytosol | 2.7.8.-, 2.7.8.7 | BE24_RS07560 | -
ATP:pantothenate 4'-phosphotransferase | ATP + PAN <-> ADP + H+ + 4-phosphopantothenate | cytosol | 2.7.1.33 | BE24_RS07810 | -
(R)-4'-Phosphopantothenate:L-cysteine ligase | CTP + L-Cysteine + 4-phosphopantothenate -> PPi + CMP + 2 H+ + (R)-4'-Phosphopantothenoyl-L-cysteine | cytosol | 6.3.2.5 | BE24_RS03160 | -
N-[(R)-4'-Phosphopantothenoyl]-L-cysteine carboxy-lyase | H+ + (R)-4'-Phosphopantothenoyl-L-cysteine -> CO2 + Phosphopantetheine | cytosol | 4.1.1.36 | BE24_RS03160 | -
ATP:pantetheine-4'-phosphate adenylyltransferase | ATP + Phosphopantetheine <-> PPi + Dephospho-CoA | cytosol | 2.7.7.3 | BE24_RS02830 | -
ATP:dephospho-CoA 3'-phosphotransferase | ATP + Dephospho-CoA -> ADP + CoA + H+ | cytosol | 2.7.1.24 | BE24_RS05815 | -
(R)-4'-Phosphopantothenate:L-cysteine ligase | ATP + L-Cysteine + 4-phosphopantothenate -> PPi + AMP + 2 H+ + (R)-4'-Phosphopantothenoyl-L-cysteine | cytosol | 6.3.2.5, 6.3.2.51 | BE24_RS03160 | -
(R)-Pantoate:NADP+ 2-oxidoreductase | NADP + Pantoate <-> NADPH + H+ + 2-Dehydropantoate | cytosol | 1.1.1.169 | BE24_RS07445 or (BE24_RS10420 and BE24_RS10885) | -
5,10-Methylenetetrahydrofolate:3-methyl-2-oxobutanoate hydroxymethyltransferase | H2O + 3-Methyl-2-oxobutanoate + 5-10-Methylenetetrahydrofolate <-> Tetrahydrofolate + 2-Dehydropantoate | cytosol | 2.1.2.11 | BE24_RS10880 | -
2,3-Dihydroxy-3-methylbutanoate:NADP+ oxidoreductase (isomerizing) | NADPH + H+ + ALCTT <-> NADP + 2,3-Dihydroxy-isovalerate | cytosol | 1.1.1.86 | BE24_RS07445 | -
2,3-Dihydroxy-3-methylbutanoate hydro-lyase | 2,3-Dihydroxy-isovalerate -> H2O + 3-Methyl-2-oxobutanoate | cytosol | 4.2.1.9 | BE24_RS13165 and BE24_RS07430 | -

Genes: BE24_RS03160, BE24_RS13165, BE24_RS07430, BE24_RS05815, BE24_RS02830, BE24_RS07560, BE24_RS07810, BE24_RS07445, BE24_RS10420, BE24_RS10885, BE24_RS10880